1292.160 (emmamglass/Bacterial_Pathogens_GENRE_Database): Glyoxylate and dicarboxylate metabolism
Organism: Staphylococcus warneri
8 reactions and 19 genes.
The model file names no subsystems; reactions are grouped by the subsystem or pathway that their identifiers have in BiGG, VMH, KEGG or MetaCyc, so a group may be only a fragment of its pathway.
Gene identifiers with a prefix, such as swa:A284_06960, appear to be sequence matches in KEGG and can belong to other species.

- 2 H2O2 -> 2 H2O + O2 in the cytosol. CAT (EC 1.11.1.21, 1.11.1.6), encoded by swa:A284_06960 or rsa:RSal33209_0845.
- NAD + Glycine + Tetrahydrofolate <-> 5-10-Methylenetetrahydrofolate + NADH + CO2 + NH3 in the cytosol. Aminomethyltransferase (EC 1.4.4.2, 1.8.1.4, 2.1.2.10), encoded by swa:A284_02065 or swa:A284_08350 or sdo:SD1155_06885 or swa:A284_06140 or swa:A284_06040 or swa:A284_06035 or sdo:SD1155_09770.
- NAD + Formate -> NADH + CO2 in the cytosol. Nad+ Oxidoreductase (EC 1.17.1.9, 1.2.1.2), encoded by swa:A284_03000.
- 2-Phosphoglycolate + H2O -> Phosphate + Glycolate in the cytosol. Phosphoglycolate Phosphatase, Glyoxysomal (EC 3.1.3.18), encoded by sdo:SD1155_05565 or osp:Odosp_3265 or swa:A284_10435 or sag:SAG0704.
- NAD + Glycolate <-> NADH + Glyoxalate + H+ in the cytosol. Glycolate dehydrogenase (NAD) (EC 1.1.1.26, 1.1.1.29, 1.1.99.14), encoded by sdo:SD1155_07000 or spas:STP1_0785.
- NADP + Glycolate <-> NADPH + Glyoxalate + H+ in the cytosol. Glyoxylate Reductase (Nadp+) (EC 1.1.1.26, 1.1.1.79), encoded by arw:MB46_09420.
- 4-Hydroxy-2-oxoglutarate <-> Pyruvate + Glyoxalate in the cytosol. 2-Keto-4-Hydroxyglutaric Aldolase (EC 4.1.3.16, 4.1.3.42), encoded by swa:A284_11505.
- H2O + NAD + Glycolaldehyde -> NADH + 2 H+ + Glycolate in the cytosol. Glycolaldehyde Dehydrogenase (EC 1.2.1.21), encoded by sdo:SD1155_02295.